Organism: Homo sapiens
Category: Metabolic

## Description
A triglyceride (TG, triacylglycerol, TAG, or triacylglyceride) is an ester derived from glycerol and three fatty acids. Triglycerides are the main constituents of body fat in humans and other animals, as well as vegetable fat. They are also present in the blood to enable the bidirectional transference of adipose fat and blood glucose from the liver, and are a major component of human skin oils. (Wikipedia) De novo biosynthesis of triglycerides is also known as the phosphatidic acid pathway, and it is mainly associated with the liver and adipose tissue. All membrane-localized enzymes are coloured dark green in the image. First, dihydroxyacetone phosphate (or glycerone phosphate) from glycolysis is used by the cytosolic enzyme glycerol-3-phosphate dehydrogenase [NAD(+)] to synthesize sn-glycerol 3-phosphate. Second, the mitochondrial outer membrane enzyme glycerol-3-phosphate acyltransferase esterifies an acyl-group to the sn-1 position of sn-glycerol 3-phosphate to form 1-acyl-sn-glycerol 3-phosphate (lysophosphatidic acid or LPA). The next three steps are localized to the endoplasmic reticulum membrane. The enzyme 1-acyl-sn-glycerol-3-phosphate acyltransferase converts LPA into phosphatidic acid (1,2-diacyl-sn-glycerol 3-phosphate) by esterifying an acyl-group to the sn-2 position of the glycerol backbone. Next, magnesium-dependent phosphatidate phosphatase catalyzes the conversion of phosphatidic acid into diacylglycerol. Last, the enzyme diacylglycerol O-acyltransferase synthesizes triacylglycerol from diacylglycerol and a fatty acyl-CoA.

## Reactions
1. NADH + Dihydroxyacetone phosphate + Hydrogen Ion => NAD + Glycerol 3-phosphate; catalyst: Glycerol-3-phosphate dehydrogenase [NAD(+)], cytoplasmic (GPD1)
2. Meadoyl-CoA + Glycerol 3-phosphate => Coenzyme A + LPA(20:3(5Z,8Z,11Z)/0:0); catalyst: Glycerol-3-phosphate acyltransferase 1, mitochondrial (GPAM)
3. Docosahexaenoyl-CoA + LPA(20:3(5Z,8Z,11Z)/0:0) => Coenzyme A + PA(20:3(5Z,8Z,11Z)/22:6(4Z,7Z,10Z,13Z,16Z,19Z)); catalyst: 1-acyl-sn-glycerol-3-phosphate acyltransferase alpha (AGPAT1)
4. PA(20:3(5Z,8Z,11Z)/22:6(4Z,7Z,10Z,13Z,16Z,19Z)) + Water => DG(20:3(5Z,8Z,11Z)/22:6(4Z,7Z,10Z,13Z,16Z,19Z)/0:0) + Phosphate; catalyst: Phosphatidate phosphatase LPIN1 (LPIN1)
5. DG(20:3(5Z,8Z,11Z)/22:6(4Z,7Z,10Z,13Z,16Z,19Z)/0:0) + alpha-Linolenoyl-CoA => Coenzyme A + TG(20:3(5Z,8Z,11Z)/22:6(4Z,7Z,10Z,13Z,16Z,19Z)/18:3(9Z,12Z,15Z)); catalyst: Diacylglycerol O-acyltransferase 1 (DGAT1)

## Linked pathways
Glycolysis via Dihydroxyacetone phosphate

## Proteins
Glycerol-3-phosphate acyltransferase 1, mitochondrial (GPAM, Q9HCL2); Glycerol-3-phosphate dehydrogenase [NAD(+)], cytoplasmic (GPD1, P21695); 1-acyl-sn-glycerol-3-phosphate acyltransferase alpha (AGPAT1, Q99943); Diacylglycerol O-acyltransferase 1 (DGAT1, O75907); Phosphatidate phosphatase LPIN1 (LPIN1, Q14693)

## Metabolites
Coenzyme A; DG(20:3(5Z,8Z,11Z)/22:6(4Z,7Z,10Z,13Z,16Z,19Z)/0:0); Dihydroxyacetone phosphate; Docosahexaenoyl-CoA; Glycerol 3-phosphate; Hydrogen Ion; LPA(20:3(5Z,8Z,11Z)/0:0); Meadoyl-CoA; NAD; NADH; PA(20:3(5Z,8Z,11Z)/22:6(4Z,7Z,10Z,13Z,16Z,19Z)); Phosphate; TG(20:3(5Z,8Z,11Z)/22:6(4Z,7Z,10Z,13Z,16Z,19Z)/18:3(9Z,12Z,15Z)); Water; alpha-Linolenoyl-CoA

## References
PMID 18238778, PMID 21873652, PMID 16214399, PMID 8944226, PMID 24549054, PMID 7772607, PMID 14702039, PMID 17974005

Pathway: De Novo Triacylglycerol Biosynthesis TG(20:3(5Z,8Z,11Z)/22:6(4Z,7Z,10Z,13Z,16Z,19Z)/18:3(9Z,12Z,15Z)) (SMP0023393, PW024268)